# Fatty acid degradation - Brucella suis ATCC 23445
KEGG pathway bmt00071
Organism: Brucella suis ATCC 23445 (Prokaryotes > Bacteria > Alphaproteobacteria > Brucella)
The steps and any description are KEGG's general ones. This genome's genes are matched to them by orthology.
Class: Metabolism > Lipid metabolism

Reactions
  trans-Hexadec-2-enoyl-CoA <=> (S)-3-Hydroxyhexadecanoyl-CoA. (S)-3-Hydroxyhexadecanoyl-CoA <=> trans-Hexadec-2-enoyl-CoA + H2O (R04738, EC 4.2.1.17). Catalysed by enoyl-CoA hydratase: BSUIS_A2022, BSUIS_B0226, BSUIS_B1083; 3-hydroxyacyl-CoA dehydrogenase / enoyl-CoA hydratase / 3-hydroxybutyryl-CoA epimerase: BSUIS_B0785.
  (S)-3-Hydroxyhexadecanoyl-CoA <=> 3-Oxopalmitoyl-CoA. (S)-3-Hydroxyhexadecanoyl-CoA + NAD+ <=> 3-Oxopalmitoyl-CoA + NADH + H+ (R04737, EC 1.1.1.35). Catalysed by 3-hydroxyacyl-CoA dehydrogenase / enoyl-CoA hydratase / 3-hydroxybutyryl-CoA epimerase: BSUIS_B0785.
  trans-Tetradec-2-enoyl-CoA <=> (S)-3-Hydroxytetradecanoyl-CoA. (S)-3-Hydroxytetradecanoyl-CoA <=> trans-Tetradec-2-enoyl-CoA + H2O (R04740, EC 4.2.1.17). Catalysed by enoyl-CoA hydratase: BSUIS_A2022, BSUIS_B0226, BSUIS_B1083; 3-hydroxyacyl-CoA dehydrogenase / enoyl-CoA hydratase / 3-hydroxybutyryl-CoA epimerase: BSUIS_B0785.
  (S)-3-Hydroxytetradecanoyl-CoA <=> 3-Oxotetradecanoyl-CoA. (S)-3-Hydroxytetradecanoyl-CoA + NAD+ <=> 3-Oxotetradecanoyl-CoA + NADH (R04739, EC 1.1.1.35). Catalysed by 3-hydroxyacyl-CoA dehydrogenase / enoyl-CoA hydratase / 3-hydroxybutyryl-CoA epimerase: BSUIS_B0785.
  2-trans-Dodecenoyl-CoA <=> (S)-3-Hydroxydodecanoyl-CoA. (S)-3-Hydroxydodecanoyl-CoA <=> 2-trans-Dodecenoyl-CoA + H2O (R04170, EC 4.2.1.17). Catalysed by enoyl-CoA hydratase: BSUIS_A2022, BSUIS_B0226, BSUIS_B1083; 3-hydroxyacyl-CoA dehydrogenase / enoyl-CoA hydratase / 3-hydroxybutyryl-CoA epimerase: BSUIS_B0785.
  (S)-3-Hydroxydodecanoyl-CoA <=> 3-Oxododecanoyl-CoA. (S)-3-Hydroxydodecanoyl-CoA + NAD+ <=> 3-Oxododecanoyl-CoA + NADH + H+ (R04741, EC 1.1.1.35). Catalysed by 3-hydroxyacyl-CoA dehydrogenase / enoyl-CoA hydratase / 3-hydroxybutyryl-CoA epimerase: BSUIS_B0785.
  trans-Dec-2-enoyl-CoA <=> (S)-Hydroxydecanoyl-CoA. (S)-Hydroxydecanoyl-CoA <=> trans-Dec-2-enoyl-CoA + H2O (R04744, EC 4.2.1.17). Catalysed by enoyl-CoA hydratase: BSUIS_A2022, BSUIS_B0226, BSUIS_B1083; 3-hydroxyacyl-CoA dehydrogenase / enoyl-CoA hydratase / 3-hydroxybutyryl-CoA epimerase: BSUIS_B0785.
  trans-Oct-2-enoyl-CoA <=> (S)-3-Hydroxyoctanoyl-CoA. (S)-3-Hydroxyoctanoyl-CoA <=> trans-Oct-2-enoyl-CoA + H2O (R04746, EC 4.2.1.17). Catalysed by enoyl-CoA hydratase: BSUIS_A2022, BSUIS_B0226, BSUIS_B1083; 3-hydroxyacyl-CoA dehydrogenase / enoyl-CoA hydratase / 3-hydroxybutyryl-CoA epimerase: BSUIS_B0785.
  (S)-3-Hydroxyoctanoyl-CoA <=> 3-Oxooctanoyl-CoA. (S)-3-Hydroxyoctanoyl-CoA + NAD+ <=> 3-Oxooctanoyl-CoA + NADH + H+ (R04745, EC 1.1.1.35). Catalysed by 3-hydroxyacyl-CoA dehydrogenase / enoyl-CoA hydratase / 3-hydroxybutyryl-CoA epimerase: BSUIS_B0785.
  Hexanoyl-CoA => trans-Hex-2-enoyl-CoA. Hexanoyl-CoA + FAD <=> trans-Hex-2-enoyl-CoA + FADH2 (R04751, EC 1.3.8.1). Catalysed by butyryl-CoA dehydrogenase: BSUIS_B0448.
  trans-Hex-2-enoyl-CoA <=> (S)-Hydroxyhexanoyl-CoA. (S)-Hydroxyhexanoyl-CoA <=> trans-Hex-2-enoyl-CoA + H2O (R04749, EC 4.2.1.17). Catalysed by enoyl-CoA hydratase: BSUIS_A2022, BSUIS_B0226, BSUIS_B1083; 3-hydroxyacyl-CoA dehydrogenase / enoyl-CoA hydratase / 3-hydroxybutyryl-CoA epimerase: BSUIS_B0785.
  (S)-Hydroxyhexanoyl-CoA <=> 3-Oxohexanoyl-CoA. (S)-Hydroxyhexanoyl-CoA + NAD+ <=> 3-Oxohexanoyl-CoA + NADH + H+ (R04748, EC 1.1.1.35). Catalysed by 3-hydroxyacyl-CoA dehydrogenase / enoyl-CoA hydratase / 3-hydroxybutyryl-CoA epimerase: BSUIS_B0785.
  3-Oxohexanoyl-CoA <=> Butanoyl-CoA + Acetyl-CoA. Acetyl-CoA + Butanoyl-CoA <=> CoA + 3-Oxohexanoyl-CoA (R01177, EC 2.3.1.9). Catalysed by acetyl-CoA C-acetyltransferase: BSUIS_B0786, BSUIS_B0449, BSUIS_B1248.
  Butanoyl-CoA => Crotonoyl-CoA. Butanoyl-CoA + FAD <=> FADH2 + Crotonoyl-CoA (R01175, EC 1.3.8.1). Catalysed by butyryl-CoA dehydrogenase: BSUIS_B0448.
  Crotonoyl-CoA <=> (S)-3-Hydroxybutanoyl-CoA. (S)-3-Hydroxybutanoyl-CoA <=> Crotonoyl-CoA + H2O (R03026, EC 4.2.1.17). Catalysed by enoyl-CoA hydratase: BSUIS_A2022, BSUIS_B0226, BSUIS_B1083; 3-hydroxyacyl-CoA dehydrogenase / enoyl-CoA hydratase / 3-hydroxybutyryl-CoA epimerase: BSUIS_B0785.
  (S)-3-Hydroxybutanoyl-CoA <=> Acetoacetyl-CoA. (S)-3-Hydroxybutanoyl-CoA + NAD+ <=> Acetoacetyl-CoA + NADH + H+ (R01975, EC 1.1.1.35). Catalysed by 3-hydroxyacyl-CoA dehydrogenase / enoyl-CoA hydratase / 3-hydroxybutyryl-CoA epimerase: BSUIS_B0785.
  Acetoacetyl-CoA <=> Acetyl-CoA. 2 Acetyl-CoA <=> CoA + Acetoacetyl-CoA (R00238, EC 2.3.1.9). Catalysed by acetyl-CoA C-acetyltransferase: BSUIS_B0786, BSUIS_B0449, BSUIS_B1248.
  Hexadecanoic acid <=> Palmitoyl-CoA. ATP + Hexadecanoic acid + CoA <=> AMP + Palmitoyl-CoA + Diphosphate (R01280, EC 6.2.1.3). Catalysed by long-chain-fatty-acid---CoA ligase: BSUIS_A0314.
  (S)-3-Hydroxybutanoyl-CoA <=> (R)-3-Hydroxybutanoyl-CoA (R03276, EC 5.1.2.3). Catalysed by 3-hydroxyacyl-CoA dehydrogenase / enoyl-CoA hydratase / 3-hydroxybutyryl-CoA epimerase: BSUIS_B0785.
  Glutaryl-CoA => Crotonoyl-CoA. Glutaryl-CoA + FAD <=> FADH2 + Crotonoyl-CoA + CO2 (R02487, EC 1.3.8.6). Catalysed by glutaryl-CoA dehydrogenase: BSUIS_A1132.
  Primary alcohol <=> Aldehyde. Primary alcohol + NAD+ <=> Aldehyde + NADH + H+ (R00623, EC 1.1.1.1). Catalysed by alcohol dehydrogenase: BSUIS_B0404, BSUIS_A0890, BSUIS_B0726; alcohol dehydrogenase, propanol-preferring: adhT (BSUIS_A0204), BSUIS_A1105.
  Aldehyde <=> Fatty acid. Aldehyde + NAD+ + H2O <=> Fatty acid + NADH + H+ (R00631, EC 1.2.1.3). Catalysed by aldehyde dehydrogenase (NAD+): BSUIS_B1009.
  Oxidized rubredoxin => Reduced rubredoxin. 2 Reduced rubredoxin + NAD+ + H+ <=> 2 Oxidized rubredoxin + NADH (R02000, EC 1.18.1.3). Catalysed by 3-phenylpropionate/trans-cinnamate dioxygenase ferredoxin reductase component: BSUIS_B0721.

Compounds on the reference map, across all species
CoA; Acetyl-CoA; Aldehyde; Butanoyl-CoA; Palmitoyl-CoA; Fatty acid; Primary alcohol; Acyl-carrier protein; Hexadecanoic acid; Acetoacetyl-CoA; Reduced rubredoxin; Oxidized rubredoxin; Glutarate; Hexadecanal; Glutaryl-CoA; Long-chain fatty acid; 1-Hexadecanol; Crotonoyl-CoA; (S)-3-Hydroxybutanoyl-CoA; Alkane; Lauroyl-CoA; Octanoyl-CoA; Tetradecanoyl-CoA; L-Palmitoylcarnitine; 2-trans-Dodecenoyl-CoA; omega-Hydroxy fatty acid; (R)-3-Hydroxybutanoyl-CoA; alpha-Hydroxy fatty acid; (S)-3-Hydroxyhexadecanoyl-CoA; 3-Oxopalmitoyl-CoA; (S)-3-Hydroxytetradecanoyl-CoA; 3-Oxotetradecanoyl-CoA; (S)-3-Hydroxydodecanoyl-CoA; 3-Oxododecanoyl-CoA; (S)-Hydroxydecanoyl-CoA; 3-Oxodecanoyl-CoA; (S)-3-Hydroxyoctanoyl-CoA; 3-Oxooctanoyl-CoA; (S)-Hydroxyhexanoyl-CoA; 3-Oxohexanoyl-CoA; Hexanoyl-CoA; trans-Hex-2-enoyl-CoA; trans-Hexadec-2-enoyl-CoA; trans-Tetradec-2-enoyl-CoA; Decanoyl-CoA; trans-Dec-2-enoyl-CoA; trans-Oct-2-enoyl-CoA; trans,cis-Lauro-2,6-dienoyl-CoA; cis,cis-3,6-Dodecadienoyl-CoA; Long-chain acyl-[acyl-carrier protein]

Modules complete in this genome
  beta-Oxidation, acyl-CoA synthesis (M00086)

Related pathways
  Citrate cycle (TCA cycle); Fatty acid biosynthesis; Glycerolipid metabolism; Glyoxylate and dicarboxylate metabolism; Butanoate metabolism
